One subsystem of Gut microbiome atlas model msp_0726, a genome-scale metabolic model of Prevotella sp. CAG:755 (metagenomic species pangenome msp_0726): 20 reactions.
The model file names no subsystems; reactions are grouped by the subsystem or pathway that their identifiers have in BiGG, VMH, KEGG or MetaCyc, so a group may be only a fragment of its pathway.

- 2 5-Aminolevulinate => 2 H2O + H+ + Porphobilinogen in the cytosol. 5-Aminolevulinate hydro-lyase(adding 5-aminolevulinate and (EC 4.2.1.24), no gene assigned.
- H2O + 4 Porphobilinogen => 4 NH3 + Hydroxymethylbilane in the cytosol. Porphobilinogen ammonia-lyase (polymerizing) (EC 2.5.1.61, 4.3.1.8), no gene assigned.
- Hydroxymethylbilane <=> H2O + UroporphyrinogenIII in the cytosol. Hydroxymethylbilane hydro-lyase(cyclizing) (EC 4.2.1.75), no gene assigned.
- Protoporphyrin + Fe2+ => Heme + 2 H+ in the cytosol. Protoporphyrin ferro-lyase (EC 4.99.1.1), no gene assigned.
- 5-Aminolevulinate <=> L-Glutamate1-semialdehyde in the cytosol. (S)-4-Amino-5-oxopentanoate 4,5-aminomutase (EC 5.4.3.8), no gene assigned.
- NADPH + H+ + L-Glutamyl-tRNA-Glu <=> NADP + L-Glutamate1-semialdehyde + tRNA-Glu in the cytosol. L-glutamate-semialdehyde: NADP+ (EC 1.2.1.70), no gene assigned.
- ATP + L-Glutamate + H+ + tRNA-Glu => PPi + AMP + L-Glutamyl-tRNA-Glu in the cytosol. L-Glutamate:tRNA(Glu) ligase (AMP-forming) (EC 6.1.1.17, 6.1.1.24), no gene assigned.
- Nicotinate ribonucleotide + Dimethylbenzimidazole <=> H+ + Niacin + alpha-Ribazole 5'-phosphate in the cytosol. Nicotinate-nucleotide:dimethylbenzimidazole (EC 2.4.2.21), no gene assigned.
- H2O + alpha-Ribazole 5'-phosphate => Phosphate + H+ + alpha-Ribazole in the cytosol. alpha-ribazole 5-phosphate phosphatase (EC 3.1.3.73), no gene assigned.
- H+ + Precorrin 8 <=> Hydrogenobyrinate in the cytosol. Precorrin 8X 11,12-methylmutase (EC 5.4.1.2), no gene assigned.
- 2 H2O + 2 ATP + 2 L-Glutamine + Hydrogenobyrinate <=> 2 ADP + 2 Phosphate + 2 L-Glutamate + 2 H+ + Hydrogenobyrinate diamide in the cytosol. rxn06887 (EC 6.3.5.9), no gene assigned.
- 2 H2O + 2 ATP + 2 L-Glutamine + Cobyrinate <=> 2 ADP + 2 Phosphate + 2 L-Glutamate + 2 H+ + Cob(II)yrinate diamide in the cytosol. rxn06979 (EC 6.3.1.-), no gene assigned.
- S-Adenosyl-L-methionine + Precorrin 3B <=> S-Adenosyl-homocysteine + 2 H+ + Precorrin 4 in the cytosol. S-Adenosyl-L-methionine:precorrin-3B C17-methyltransferase (EC 2.1.1.131), no gene assigned.
- S-Adenosyl-L-methionine + Cobalt-precorrin 3 <=> S-Adenosyl-homocysteine + H+ + Cobalt-precorrin 4 in the cytosol. precorrin-3B C17-methyltransferase (EC 2.1.1.131), no gene assigned.
- Cobalt-precorrin 2 => 2 H+ + Co2+ + Sirohydrochlorin in the cytosol. sirohydrochlorin cobalt-lyase (EC 4.99.1.3), no gene assigned.
- Cobalt-precorrin 8 <=> Cobyrinate in the cytosol. precorrin-8X methylmutase (EC 5.4.1.2), no gene assigned.
- 2 S-Adenosyl-L-methionine + CoproporphyrinogenIII <=> 2 CO2 + 2 L-Methionine + ProtoporphyrinogenIX + 2 5'-Deoxyadenosine in the cytosol. coproporphyrinogen-III:S-adenosyl-L-methionine (EC 1.3.99.22), no gene assigned.
- ATP + Cbl <=> Calomide + Triphosphate in the cytosol. cob(I)alamin adenosyltransferase (EC 2.5.1.17), no gene assigned.
- Triphosphate + Adenosyl cobyrinate diamide => ATP + Cob(I)yrinate diamide in the cytosol. ATP:cob(I)yrinic acid-a,c-diamide Cobeta-adenosyltransferase (EC 2.5.1.17), no gene assigned.
- Triphosphate + Adenosyl cobinamide => ATP + Cobinamide in the cytosol. ATP:cobinamide Cobeta-adenosyltransferase (EC 2.5.1.17), no gene assigned.

Subsystem: Porphyrin and chlorophyll metabolism